One subsystem of ecoli_isobutanol (extrevaro/StrainDesignPipeline), a genome-scale metabolic model of an organism or community that the file does not name: 10 reactions and 9 genes.
The model file names no subsystems; reactions are grouped by the subsystem or pathway that their identifiers have in BiGG, VMH, KEGG or MetaCyc, so a group may be only a fragment of its pathway.

1. phosphoribosylpyrophosphate synthetase, EC 2.7.6.1
   alpha D Ribose 5 phosphate + ATP <=> H+ + 5 Phospho alpha D ribose 1 diphosphate + AMP  (cytosol)
   Genes: ECW_m1293

2. ATP phosphoribosyltransferase, EC 2.4.2.17
   5 Phospho alpha D ribose 1 diphosphate + ATP => 1 5 Phosphoribosyl ATP + Diphosphate  (cytosol)
   Genes: ECW_m2179

3. phosphoribosyl ATP pyrophosphatase, EC 3.6.1.31
   H2O + 1 5 Phosphoribosyl ATP => H+ + 1 5 Phosphoribosyl AMP + Diphosphate  (cytosol)
   Genes: ECW_m2186

4. phosphoribosyl AMP cyclohydrolase, EC 3.5.4.19
   H2O + 1 5 Phosphoribosyl AMP => 1 5 Phosphoribosyl 5 [ 5 phosphoribosylamino methylideneamino]imidazole 4 carboxamide  (cytosol)
   Genes: ECW_m2186

5. 1 5 phosphoribosyl 5 5 phosphoribosylamino methylideneamino imidazole 4 carboxamide isomerase, EC 5.3.1.16
   1 5 Phosphoribosyl 5 [ 5 phosphoribosylamino methylideneamino]imidazole 4 carboxamide <=> 5 [ 5 phospho 1 deoxyribulos 1 ylamino methylideneamino] 1 5 phosphoribosyl imidazole 4 carboxamide  (cytosol)
   Genes: ECW_m2184

6. Imidazole glycerol 3 phosphate synthase, EC 2.4.2.-, 4.1.3.-, 4.3.2.
   L_Glutamine + 5 [ 5 phospho 1 deoxyribulos 1 ylamino methylideneamino] 1 5 phosphoribosyl imidazole 4 carboxamide => D erythro 1 Imidazol 4 yl glycerol 3 phosphate + H+ + L_Glutamate + 5 Amino 1 5 Phospho D ribosyl imidazole 4 carboxamide  (cytosol)
   Genes: ECW_m2183 and ECW_m2185

7. imidazoleglycerol phosphate dehydratase, EC 4.2.1.19
   D erythro 1 Imidazol 4 yl glycerol 3 phosphate => H2O + 3 Imidazol 4 yl 2 oxopropyl phosphate  (cytosol)
   Genes: ECW_m2182

8. histidinol phosphate transaminase, EC 2.6.1.9
   L_Glutamate + 3 Imidazol 4 yl 2 oxopropyl phosphate => L Histidinol phosphate + 2_Oxoglutarate  (cytosol)
   Genes: ECW_m2181

9. histidinol phosphatase, EC 3.1.3.15
   H2O + L Histidinol phosphate => Phosphate + L_Histidinol  (cytosol)
   Genes: ECW_m2182

10. histidinol dehydrogenase, EC 1.1.1.23
   H2O + L_Histidinol + 2 Nicotinamide adenine dinucleotide => 3 H+ + L_Histidine + 2 Nicotinamide adenine dinucleotide reduced  (cytosol)
   Genes: ECW_m2180

Genes: ECW_m2179, ECW_m2180, ECW_m2182, ECW_m2181, ECW_m2183, ECW_m2185, ECW_m2186, ECW_m2184, ECW_m1293

Subsystem: Histidine metabolism